Unknown_SEED_model (felipeg210303/B.-subtilis-FBA): Vitamin B6 metabolism
Organism: an organism or community that the file does not name
4 reactions and 4 genes.
The model file names no subsystems; reactions are grouped by the subsystem or pathway that their identifiers have in BiGG, VMH, KEGG or MetaCyc, so a group may be only a fragment of its pathway.

1. rxn05144
   L-Glutamine + Glyceraldehyde3-phosphate + D-Ribulose5-phosphate -> 3 H2O + Phosphate + Pyridoxal phosphate + L-Glutamate + 2 H+  (cytosol)
   Genes: peg.11 and peg.12

2. ATP:pyridoxal 5'-phosphotransferase, EC 2.7.1.35
   ATP + Pyridoxal <-> ADP + Pyridoxal phosphate  (cytosol)
   Genes: GAPFILLING

3. O-Phospho-4-hydroxy-L-threonine:2-oxoglutarate aminotransferase, EC 2.6.1.52
   2-Oxoglutarate + 4-(Phosphonooxy)-threonine <-> L-Glutamate + 2-Oxo-3-hydroxy-4-phosphobutanoate  (cytosol)
   Genes: peg.1002

4. rxn05116
   H+ + 2-Amino-3-oxo-4-phosphonooxybutyrate -> CO2 + 3-Amino-2-oxopropyl phosphate  (cytosol)
   Genes: none (spontaneous)